One subsystem of Gut microbiome atlas model msp_1578c, a genome-scale metabolic model of Bacteroides oleiciplenus (metagenomic species pangenome msp_1578c): 16 reactions.
The model file names no subsystems; reactions are grouped by the subsystem or pathway that their identifiers have in BiGG, VMH, KEGG or MetaCyc, so a group may be only a fragment of its pathway.

1. (R)-2-Methyl-3-oxopropanoyl-CoA CoA-carbonylmutase, EC 5.4.99.2
   L-methylmalonyl-CoA <-> Succinyl-CoA  (cytosol)

2. L-Leucine:2-oxoglutarate aminotransferase, EC 2.6.1.42, 2.6.1.6, 2.6.1.67
   2-Oxoglutarate + L-Leucine <-> L-Glutamate + 4MOP  (cytosol)

3. L-Valine:2-oxoglutarate aminotransferase, EC 2.6.1.42, 2.6.1.6
   2-Oxoglutarate + L-Valine <-> L-Glutamate + 3-Methyl-2-oxobutanoate  (cytosol)

4. L-Isoleucine:2-oxoglutarate aminotransferase, EC 2.6.1.42
   2-Oxoglutarate + L-Isoleucine <-> L-Glutamate + 3MOP  (cytosol)

5. rxn07434, EC 1.2.4.4
   TPP + H+ + 3MOP -> CO2 + 2-Methyl-1-hydroxybutyl-TPP  (cytosol)

6. rxn07435, EC 1.2.4.4
   Lipoamide + 2-Methyl-1-hydroxybutyl-TPP -> TPP + S-(2-Methylbutanoyl)-dihydrolipoamide-E  (cytosol)

7. rxn07430, EC 1.2.4.4
   TPP + H+ + 3-Methyl-2-oxobutanoate -> CO2 + 2-Methyl-1-hydroxypropyl-TPP  (cytosol)

8. rxn07431, EC 1.2.4.4
   Lipoamide + 2-Methyl-1-hydroxypropyl-TPP -> TPP + S-(2-Methylpropionyl)-dihydrolipoamide  (cytosol)

9. rxn07432, EC 1.2.4.4
   TPP + H+ + 4MOP -> CO2 + 3-Methyl-1-hydroxybutyl-TPP  (cytosol)

10. rxn07433, EC 1.2.4.4
   Lipoamide + 3-Methyl-1-hydroxybutyl-TPP -> TPP + S-(3-Methylbutanoyl)-dihydrolipoamide-E  (cytosol)

11. 4-methyl-2-oxopentanoate:ferredoxin oxidoreductase (decarboxylating, EC 1.2.7.7
   CoA + 4MOP + 2 Oxidizedferredoxin <-> CO2 + H+ + Isovaleryl-CoA + 2 Reducedferredoxin  (cytosol)

12. (S)-3-Hydroxy-3-methylglutaryl-CoA hydro-lyase, EC 4.2.1.18
   HMG-CoA <-> H2O + 3-Methylglutaconyl-CoA  (cytosol)

13. 3-Methylcrotonoyl-CoA:carbon-dioxide ligase (ADP-forming), EC 6.4.1.4
   ATP + H2CO3 + Dimethylacryloyl-CoA <-> ADP + Phosphate + H+ + 3-Methylglutaconyl-CoA  (cytosol)

14. (R)-2-Methyl-3-oxopropanoyl-CoA 2-epimerase, EC 5.1.99.1
   L-methylmalonyl-CoA <-> D-methylmalonyl-CoA  (cytosol)

15. (S)-Methylmalonate semialdehyde:NAD+ oxidoreductase, EC 1.2.1.3
   H2O + NAD + 3-Oxo-2-methylpropanoate -> NADH + 2 H+ + Methylmalonate  (cytosol)

16. 3-Methylbutanoyl-CoA:(acceptor) 2,3-oxidoreductase, EC 1.3.99.3, 1.3.99.10
   FADH2 + Dimethylacryloyl-CoA -> FAD + Isovaleryl-CoA  (cytosol)

Subsystem: Valine, leucine and isoleucine degradation